Path2Models BMID000000140271: Inositol phosphate metabolism
Organism: Ferrimonas balearica (strain DSM 9799 / CCM 4581 / PAT)
7 reactions and 9 genes.
The model assigns no subsystems; reactions are grouped by the KEGG pathway of their KEGG reaction, so a group may be only a fragment of its pathway. Arrows are two-way because the pipeline did not curate directions.

- glycerone phosphate <=> D-glyceraldehyde 3-phosphate in the intracellular. D-glyceraldehyde-3-phosphate aldose-ketose-isomerase (EC 5.3.1.1), encoded by tpiA or MetaCyc_GHY2_3007_MONOMER. KEGG R01015.
- H2O + 1D-myo-inositol 3-phosphate(2-) <=> myo-inositol + phosphate in the intracellular. 1D-myo-Inositol 3-phosphate phosphohydrolase (EC 3.1.3.25), encoded by suhB. KEGG R01187.
- H2O + 1D-myo-inositol 4-phosphate(2-) <=> myo-inositol + phosphate in the intracellular. 1D-myo-Inositol 4-phosphate phosphohydrolase (EC 3.1.3.25), encoded by suhB. KEGG R01186.
- H2O + 1D-myo-inositol 1-phosphate(2-) <=> myo-inositol + phosphate in the intracellular. 1D-myo-Inositol 1-phosphate phosphohydrolase (EC 3.1.3.25), encoded by suhB or MetaCyc_GHY2_2883_MONOMER. KEGG R01185.
- H2O + 1D-myo-inositol hexakisphosphate <=> 1D-myo-inositol 1,2,4,5,6-pentakisphosphate(10-) + phosphate in the intracellular. myo-Inositol-hexakisphosphate 3-phosphohydrolase (EC 3.1.3.62, 3.1.3.8), encoded by FBAL_RS00525 or MetaCyc_GHY2_103_MONOMER. KEGG R03371.
- CoA + 3-oxopropanoate + NAD(+) <=> NADH(2-) + CO(2) + acetyl-CoA(4-) in the intracellular. 3-Oxopropanoate:NAD+ oxidoreductase (decarboxylating, CoA-acetylating) (EC 1.2.1.-, 1.2.1.18, 1.2.1.27), encoded by FBAL_RS05265 or FBAL_RS05905 or MetaCyc_GHY2_1194_MONOMER. KEGG R00705.
- CO(2) + acetyl-CoA(4-) + NADPH <=> CoA + 3-oxopropanoate + NADP(+) in the intracellular. 3-Oxopropanoate:NADP+ oxidoreductase (decarboxylating, CoA-acetylating) (EC 1.2.1.-, 1.2.1.18), encoded by FBAL_RS05265 or FBAL_RS05905. KEGG R00706.

Genes: tpiA, MetaCyc_GHY2_3007_MONOMER, FBAL_RS05265, FBAL_RS05905, MetaCyc_GHY2_1194_MONOMER, suhB, FBAL_RS00525, MetaCyc_GHY2_103_MONOMER, MetaCyc_GHY2_2883_MONOMER